panMegasphaera_elsdenii (korem-lab/pymgpipe): Glycerophospholipid metabolism
Organism: Megasphaera elsdenii
141 reactions and 14 genes.

reaction | equation | compartment | EC | gene rule | PMID
S-adenosylhomocysteine nucleosidase | S-Adenosyl-L-homocysteine + H2O => Adenine + S-Ribosyl-L-homocysteine | cytosol | 3.2.2.9 | - | -
14-methyl-hexa-decanoyl-ACP[acyl-carrier-protein] transferase | 14-methyl-hexa-decanoyl-ACP + CoA <=> acyl carrier protein + fa12coa,Anteiso-C17:0 CoA Anteisoheptadecanoyl-CoA | cytosol | - | g.28311.CDS.907 | -
2-methylbutanoyl-CoA[acyl-carrier-protein] transferase | 2-methylbutanoyl-CoA(4-) + acyl carrier protein <=> 2-methylbutanoyl-ACP,2-methylbutyryl-ACP + CoA | cytosol | - | g.28311.CDS.907 | -
12-methyl-tetra-decanoyl-ACP[acyl-carrier-protein] transferase | 12-methyl-tetra-decanoyl-ACP + CoA <=> acyl carrier protein + fa4coa,Anteiso-C15:0 CoA Anteisopentadecanoyl-CoA | cytosol | - | g.28311.CDS.907 | -
2-methylpropionyl-CoA[acyl-carrier-protein] transferase | acyl carrier protein + isobutyryl-CoA(4-) <=> 2-methylpropionyl-ACP,isobutyryl-ACP + CoA | cytosol | - | g.28311.CDS.907 | -
14-methyl-pentadecanoyl-ACP[acyl-carrier-protein] transferase | 14-methyl-pentadecanoyl-ACP + CoA <=> acyl carrier protein + fa6coa,Iso-C16:0 CoA Isohexadecanoyl-CoA | cytosol | - | g.28311.CDS.907 | -
15-methyl-hexa-decanoyl-ACP[acyl-carrier-protein] transferase | 15-methyl-hexa-decanoyl-ACP + CoA <=> acyl carrier protein + fa11coa, Iso-C17:0 CoA Isoheptadecanoyl-CoA | cytosol | - | g.28311.CDS.907 | -
13-methyl-tetra-decanoyl-ACP[acyl-carrier-protein] transferase | 13-methyl-tetra-decanoyl-ACP + CoA <=> acyl carrier protein + fa3coa,Iso-C15:0 CoA Isopentadecanoyl-CoA | cytosol | - | g.28311.CDS.907 | -
12-methyl-tridecanoyl-ACP[acyl-carrier-protein] transferase | 12-methyl-tridecanoyl-ACP + CoA <=> acyl carrier protein + fa1coa,Iso-C14:0 CoA Isotetradecanoyl-CoA | cytosol | - | g.28311.CDS.907 | -
3-methylbutanoyl-CoA[acyl-carrier-protein] transferase | acyl carrier protein + Isovaleryl-CoA <=> 3-methylbutanoyl-ACP,isovaleryl-ACP + CoA | cytosol | - | g.28311.CDS.907 | -
hexadecanoyl-ACP[acyl-carrier-protein] transferase | CoA + Palmitoyl-ACP (n-C16:0ACP) <=> acyl carrier protein + Palmitoyl-CoA (n-C16:0CoA) | cytosol | - | g.28311.CDS.907 | -
stearyl-ACP[acyl-carrier-protein] transferase | CoA + Octadecanoyl-ACP (n-C18:0ACP) <=> acyl carrier protein + Stearoyl-CoA (n-C18:0CoA) | cytosol | - | g.28311.CDS.907 | -
tetradecanoyl-ACP[acyl-carrier-protein] transferase | CoA + Myristoyl-ACP (n-C14:0ACP) <=> acyl carrier protein + Tetradecanoyl-CoA (n-C14:0CoA) | cytosol | - | g.28311.CDS.907 | -
myristoyl-1-acylglycerol-3-phosphate O-acyltransferase | 1-tetradecanoyl-sn-glycerol 3-phosphate + Tetradecanoyl-CoA (n-C14:0CoA) => CoA + 1,2-ditetradecanoyl-sn-glycerol 3-phosphate | cytosol | - | g.28311.CDS.1897 | -
CDP-diacylglycerol synthetase (n-C14:0) | CTP + H+ + 1,2-ditetradecanoyl-sn-glycerol 3-phosphate => CDP-1,2-ditetradecanoylglycerol + Diphosphate | cytosol | 2.7.7.41 | g.28311.CDS.2046 | -
Phosphatidylserine syntase (n-C14:0) | CDP-1,2-ditetradecanoylglycerol + L-serine => CMP + H+ + phosphatidylserine (ditetradecanoyl, n-C14:0) | cytosol | - | g.28311.CDS.611 | -
Phosphatidylserine decarboxylase (n-C14:0) | H+ + phosphatidylserine (ditetradecanoyl, n-C14:0) => CO2 + phosphatidylethanolamine (ditetradecanoyl, n-C14:0) | cytosol | - | g.28311.CDS.497 | -
stearoyl-1-acylglycerol-3-phosphate O-acyltransferase | 1-octadecanoyl-sn-glycerol 3-phosphate + Stearoyl-CoA (n-C18:0CoA) => CoA + 1,2-dioctadecanoyl-sn-glycerol 3-phosphate | cytosol | - | g.28311.CDS.1897 | -
CDP-diacylglycerol synthetase (n-C18:0) | CTP + H+ + 1,2-dioctadecanoyl-sn-glycerol 3-phosphate => CDP-1,2-dioctadecanoylglycerol + Diphosphate | cytosol | 2.7.7.41 | g.28311.CDS.2046 | -
Phosphatidylglycerol synthase (n-C18:0) | CDP-1,2-dioctadecanoylglycerol + Glycerol 3-phosphate => CMP + H+ + Phosphatidylglycerophosphate (dioctadecanoyl, n-C18:0) | cytosol | 2.7.8.5 | - | -
phosphatidylglycerol phosphate phosphatase (n-C18:0) | H2O + Phosphatidylglycerophosphate (dioctadecanoyl, n-C18:0) => Phosphatidylglycerol (dioctadecanoyl, n-C18:0) + phosphate | cytosol | 3.1.3.27 | - | -
stearoyl-cardiolipin synthase | 2 Phosphatidylglycerol (dioctadecanoyl, n-C18:0) <=> cardiolipin (tetraoctadecanoyl, n-C18:0) + Glycerol | cytosol | - | - | -
anteisoheptadecanoyl-cardiolipin synthase | 2 Phosphatidylglycerol (14-methyl-hexadecanoyl, anteiso-C17) <=> cardiolipin (14-methyl-hexadecanoyl, anteiso-C17) + Glycerol | cytosol | - | - | -
isoheptadecanoyl-cardiolipin synthase | 2 Phosphatidylglycerol (15-methyl-hexadecanoyl, iso-C17) <=> cardiolipin (15-methyl-hexadecanoyl, iso-C17) + Glycerol | cytosol | - | - | -
Glycerol dehydrogenase | Glycerol + NAD+ => glycerone + H+ + NADH | cytosol | 1.1.1.6 | g.28311.CDS.137 or g.28311.CDS.1286 | -
Glycerol Kinase | ATP + Glycerol => ADP + Glycerol 3-phosphate + H+ | cytosol | 2.7.1.30 | g.28311.CDS.986 | -
glycerol-3-phosphate acyltransferase (C12:0) | Dodecanoyl-ACP (n-C12:0ACP) + Glycerol 3-phosphate => 1-acyl-sn-glycerol 3-phosphate(2-) + acyl carrier protein | cytosol | 2.3.1.15 | g.28311.CDS.1718 and g.28311.CDS.144 | -
1-tetradecanoyl-sn-glycerol 3-phosphate O-acyltransferase (n-C12:0) | 1-acyl-sn-glycerol 3-phosphate(2-) + Dodecanoyl-ACP (n-C12:0ACP) => acyl carrier protein + 1,2-didodecanoyl-sn-glycerol 3-phosphate | cytosol | 2.3.1.51 | g.28311.CDS.1897 | -
CDP-diacylglycerol synthetase (n-C12:0) | CTP + H+ + 1,2-didodecanoyl-sn-glycerol 3-phosphate => CDP-1,2-didodecanoylglycerol + Diphosphate | cytosol | 2.7.7.41 | g.28311.CDS.2046 | -
Phosphatidylserine syntase (n-C12:0) | CDP-1,2-didodecanoylglycerol + L-serine => CMP + H+ + phosphatidylserine (didodecanoyl, n-C12:0) | cytosol | 2.7.8.8 | g.28311.CDS.611 | -
Phosphatidylserine decarboxylase (n-C12:0) | H+ + phosphatidylserine (didodecanoyl, n-C12:0) => CO2 + phosphatidylethanolamine (didodecanoyl, n-C12:0) | cytosol | 4.1.1.65 | g.28311.CDS.497 | -
Lysophospholipase L1 (2-acylglycerophosphotidate, n-C12:0) | 1-acyl-sn-glycerol 3-phosphate(2-) + H2O => laurate + Glycerol 3-phosphate + H+ | cytosol | - | g.28311.CDS.1395 | -
glycerol-3-phosphate acyltransferase (C14:0) | Glycerol 3-phosphate + Myristoyl-ACP (n-C14:0ACP) => 1-tetradecanoyl-sn-glycerol 3-phosphate + acyl carrier protein | cytosol | 2.3.1.15 | g.28311.CDS.1718 and g.28311.CDS.144 | -
1-tetradecanoyl-sn-glycerol 3-phosphate O-acyltransferase (n-C14:0) | 1-tetradecanoyl-sn-glycerol 3-phosphate + Myristoyl-ACP (n-C14:0ACP) => acyl carrier protein + 1,2-ditetradecanoyl-sn-glycerol 3-phosphate | cytosol | 2.3.1.51 | g.28311.CDS.1897 | -
Lysophospholipase L1 (2-acylglycerophosphotidate, n-C14:0) | 1-tetradecanoyl-sn-glycerol 3-phosphate + H2O => Glycerol 3-phosphate + H+ + tetradecanoate (n-C14:0) | cytosol | - | g.28311.CDS.1395 | -
glycerol-3-phosphate acyltransferase (C14:1) | Glycerol 3-phosphate + cis-tetradec-7-enoyl-[acyl-carrier protein] (n-C14:1) => 1-tetradec-7-enoyl-sn-glycerol 3-phosphate + acyl carrier protein | cytosol | 2.3.1.15 | g.28311.CDS.1718 and g.28311.CDS.144 | -
1-tetradec-7-enoyl-sn-glycerol 3-phosphate O-acyltransferase (n-C14:1) | 1-tetradec-7-enoyl-sn-glycerol 3-phosphate + cis-tetradec-7-enoyl-[acyl-carrier protein] (n-C14:1) => acyl carrier protein + 1,2-ditetradec-7-enoyl-sn-glycerol 3-phosphate | cytosol | 2.3.1.51 | g.28311.CDS.1897 | -
CDP-diacylglycerol synthetase (n-C14:1) | CTP + H+ + 1,2-ditetradec-7-enoyl-sn-glycerol 3-phosphate => CDP-1,2-ditetradec-7-enoylglycerol + Diphosphate | cytosol | 2.7.7.41 | g.28311.CDS.2046 | -
Phosphatidylserine syntase (n-C14:1) | CDP-1,2-ditetradec-7-enoylglycerol + L-serine => CMP + H+ + phosphatidylserine (ditetradec-7-enoyl, n-C14:1) | cytosol | - | g.28311.CDS.611 | -
Phosphatidylserine decarboxylase (n-C14:1) | H+ + phosphatidylserine (ditetradec-7-enoyl, n-C14:1) => CO2 + phosphatidylethanolamine (ditetradec-7-enoyl, n-C14:1) | cytosol | - | g.28311.CDS.497 | -
Lysophospholipase L1 (2-acylglycerophosphotidate, n-C14:1) | 1-tetradec-7-enoyl-sn-glycerol 3-phosphate + H2O => Glycerol 3-phosphate + H+ + tetradecenoate (n-C14:1) | cytosol | - | g.28311.CDS.1395 | -
glycerol-3-phosphate acyltransferase (C16:0) | Glycerol 3-phosphate + Palmitoyl-ACP (n-C16:0ACP) => 1-hexadecanoyl-sn-glycerol 3-phosphate + acyl carrier protein | cytosol | 2.3.1.15 | g.28311.CDS.1718 and g.28311.CDS.144 | -
palmitoyl-1-acylglycerol-3-phosphate O-acyltransferase | 1-hexadecanoyl-sn-glycerol 3-phosphate + Palmitoyl-CoA (n-C16:0CoA) => CoA + 1,2-dihexadecanoyl-sn-glycerol 3-phosphate | cytosol | - | g.28311.CDS.1897 | -
CDP-diacylglycerol synthetase (n-C16:0) | CTP + H+ + 1,2-dihexadecanoyl-sn-glycerol 3-phosphate => CDP-1,2-dihexadecanoylglycerol + Diphosphate | cytosol | 2.7.7.41 | g.28311.CDS.2046 | -
Phosphatidylserine syntase (n-C16:0) | CDP-1,2-dihexadecanoylglycerol + L-serine => CMP + H+ + phosphatidylserine (dihexadecanoyl, n-C16:0) | cytosol | 2.7.8.8 | g.28311.CDS.611 | -
Phosphatidylserine decarboxylase (n-C16:0) | H+ + phosphatidylserine (dihexadecanoyl, n-C16:0) => CO2 + phosphatidylethanolamine (dihexadecanoyl, n-C16:0) | cytosol | 4.1.1.65 | g.28311.CDS.497 | -
1-hexadecanoyl-sn-glycerol 3-phosphate O-acyltransferase (n-C16:0) | 1-hexadecanoyl-sn-glycerol 3-phosphate + Palmitoyl-ACP (n-C16:0ACP) => acyl carrier protein + 1,2-dihexadecanoyl-sn-glycerol 3-phosphate | cytosol | 2.3.1.51 | g.28311.CDS.1897 | -
Lysophospholipase L1 (2-acylglycerophosphotidate, n-C16:0) | 1-hexadecanoyl-sn-glycerol 3-phosphate + H2O => Glycerol 3-phosphate + H+ + Hexadecanoate (n-C16:0) | cytosol | - | g.28311.CDS.1395 | -
glycerol-3-phosphate acyltransferase (C16:1) | Glycerol 3-phosphate + cis-hexadec-9-enoyl-[acyl-carrier protein] (n-C16:1) => 1-hexadec-9-enoyl-sn-glycerol 3-phosphate + acyl carrier protein | cytosol | 2.3.1.15 | g.28311.CDS.1718 and g.28311.CDS.144 | -
1-hexadec-7-enoyl-sn-glycerol 3-phosphate O-acyltransferase (n-C16:1) | 1-hexadec-9-enoyl-sn-glycerol 3-phosphate + cis-hexadec-9-enoyl-[acyl-carrier protein] (n-C16:1) => acyl carrier protein + 1,2-dihexadec-9-enoyl-sn-glycerol 3-phosphate | cytosol | 2.3.1.51 | g.28311.CDS.1897 | -
CDP-diacylglycerol synthetase (n-C16:1) | CTP + H+ + 1,2-dihexadec-9-enoyl-sn-glycerol 3-phosphate => CDP-1,2-dihexadec-9-enoylglycerol + Diphosphate | cytosol | 2.7.7.41 | g.28311.CDS.2046 | -
Phosphatidylserine syntase (n-C16:1) | CDP-1,2-dihexadec-9-enoylglycerol + L-serine => CMP + H+ + phosphatidylserine (dihexadec-9-enoyl, n-C16:1) | cytosol | 2.7.8.8 | g.28311.CDS.611 | -
Phosphatidylserine decarboxylase (n-C16:1) | H+ + phosphatidylserine (dihexadec-9-enoyl, n-C16:1) => CO2 + phosphatidylethanolamine (dihexadec-9enoyl, n-C16:1) | cytosol | 4.1.1.65 | g.28311.CDS.497 | -
Lysophospholipase L1 (2-acylglycerophosphotidate, n-C16:1) | 1-hexadec-9-enoyl-sn-glycerol 3-phosphate + H2O => Glycerol 3-phosphate + H+ + Hexadecenoate (n-C16:1) | cytosol | - | g.28311.CDS.1395 | -
glycerol-3-phosphate acyltransferase (C18:0) | Glycerol 3-phosphate + Octadecanoyl-ACP (n-C18:0ACP) => 1-octadecanoyl-sn-glycerol 3-phosphate + acyl carrier protein | cytosol | 2.3.1.15 | g.28311.CDS.1718 and g.28311.CDS.144 | -
1-octadecanoyl-sn-glycerol 3-phosphate O-acyltransferase (n-C18:0) | 1-octadecanoyl-sn-glycerol 3-phosphate + Octadecanoyl-ACP (n-C18:0ACP) => acyl carrier protein + 1,2-dioctadecanoyl-sn-glycerol 3-phosphate | cytosol | 2.3.1.51 | g.28311.CDS.1897 | -
Lysophospholipase L1 (2-acylglycerophosphotidate, n-C18:0) | 1-octadecanoyl-sn-glycerol 3-phosphate + H2O => Glycerol 3-phosphate + H+ + octadecanoate (n-C18:0) | cytosol | - | g.28311.CDS.1395 | -
glycerol-3-phosphate acyltransferase (C18:1) | Glycerol 3-phosphate + cis-octadec-11-enoyl-[acyl-carrier protein] (n-C18:1) => 1-octadec-11-enoyl-sn-glycerol 3-phosphate + acyl carrier protein | cytosol | 2.3.1.15 | g.28311.CDS.1718 and g.28311.CDS.144 | -
1-octadec-7-enoyl-sn-glycerol 3-phosphate O-acyltransferase (n-C18:1) | 1-octadec-11-enoyl-sn-glycerol 3-phosphate + cis-octadec-11-enoyl-[acyl-carrier protein] (n-C18:1) => acyl carrier protein + 1,2-dioctadec-11-enoyl-sn-glycerol 3-phosphate | cytosol | 2.3.1.51 | g.28311.CDS.1897 | -
CDP-diacylglycerol synthetase (n-C18:1) | CTP + H+ + 1,2-dioctadec-11-enoyl-sn-glycerol 3-phosphate => CDP-1,2-dioctadec-11-enoylglycerol + Diphosphate | cytosol | 2.7.7.41 | g.28311.CDS.2046 | -
Phosphatidylserine syntase (n-C18:1) | CDP-1,2-dioctadec-11-enoylglycerol + L-serine => CMP + H+ + phosphatidylserine (dioctadec-11-enoyl, n-C18:1) | cytosol | 2.7.8.8 | g.28311.CDS.611 | -
Phosphatidylserine decarboxylase (n-C18:1) | H+ + phosphatidylserine (dioctadec-11-enoyl, n-C18:1) => CO2 + phosphatidylethanolamine (dioctadec-11-enoyl, n-C18:1) | cytosol | 4.1.1.65 | g.28311.CDS.497 | -
Lysophospholipase L1 (2-acylglycerophosphotidate, n-C18:1) | 1-octadec-11-enoyl-sn-glycerol 3-phosphate + H2O => Glycerol 3-phosphate + H+ + octadecenoate (n-C18:1) | cytosol | - | g.28311.CDS.1395 | -
anteisopentadecanoyl-glycerol-3-phosphate O-acyltransferase | fa4coa,Anteiso-C15:0 CoA Anteisopentadecanoyl-CoA + Glycerol 3-phosphate + H+ => 1-anteisopentadecanoyl-sn-glycerol 3-phosphate (12-methyl-tetradecanoyl, anteiso-C15) + CoA | cytosol | - | g.28311.CDS.1718 and g.28311.CDS.144 | -
anteisopentadecanoyl-1-acylglycerol-3-phosphate O-acyltransferase | 1-anteisopentadecanoyl-sn-glycerol 3-phosphate (12-methyl-tetradecanoyl, anteiso-C15) + fa4coa,Anteiso-C15:0 CoA Anteisopentadecanoyl-CoA => CoA + H+ + 1,2-dianteisopentadecanoyl-sn-glycerol 3-phosphate (12-methyl-tetradecanoyl, anteiso-C15) | cytosol | - | g.28311.CDS.1897 | -
anteisopentadecanoyl-phosphatidate cytidylyltransferase | CTP + H+ + 1,2-dianteisopentadecanoyl-sn-glycerol 3-phosphate (12-methyl-tetradecanoyl, anteiso-C15) => CDP-1,2-dianteisopentadecanoylglycerol (12-methyl-tetradecanoyl, anteiso-C15) + Diphosphate | cytosol | - | g.28311.CDS.2046 | -
anteisopentadecanoyl-CDPdiacylglycerol-serine O-phosphatidyltransferase | CDP-1,2-dianteisopentadecanoylglycerol (12-methyl-tetradecanoyl, anteiso-C15) + L-serine => CMP + H+ + Phosphatidylserine (12-methyl-tetradecanoyl, anteiso-C15) | cytosol | - | g.28311.CDS.611 | -
anteisopentadecanoyl-phosphatidylserine decarboxylase | H+ + Phosphatidylserine (12-methyl-tetradecanoyl, anteiso-C15) => CO2 + Phosphatidylethanolamine (12-methyl-tetradecanoyl, anteiso-C15) | cytosol | - | g.28311.CDS.497 | -
anteisoheptadecanoyl-glycerol-3-phosphate O-acyltransferase | fa12coa,Anteiso-C17:0 CoA Anteisoheptadecanoyl-CoA + Glycerol 3-phosphate => 1-anteisoheptadecanoyl-sn-glycerol 3-phosphate (14-methyl-hexadecanoyl, anteiso-C17) + CoA | cytosol | - | g.28311.CDS.1718 and g.28311.CDS.144 | -
anteisoheptadecanoyl-1-acylglycerol-3-phosphate O-acyltransferase | 1-anteisoheptadecanoyl-sn-glycerol 3-phosphate (14-methyl-hexadecanoyl, anteiso-C17) + fa12coa,Anteiso-C17:0 CoA Anteisoheptadecanoyl-CoA => CoA + 1,2-dianteisoheptadecanoyl-sn-glycerol 3-phosphate (14-methyl-hexadecanoyl, anteiso-C17) | cytosol | - | g.28311.CDS.1897 | -
anteisoheptadecanoyl-phosphatidate cytidylyltransferase | CTP + H+ + 1,2-dianteisoheptadecanoyl-sn-glycerol 3-phosphate (14-methyl-hexadecanoyl, anteiso-C17) => CDP-1,2-dianteisoheptadecanoylglycerol (14-methyl-hexadecanoyl, anteiso-C17) + Diphosphate | cytosol | - | g.28311.CDS.2046 | -
anteisoheptadecanoyl-CDPdiacylglycerolsn-glycerol-3-phosphate 3-phosphatidyltransferase | CDP-1,2-dianteisoheptadecanoylglycerol (14-methyl-hexadecanoyl, anteiso-C17) + Glycerol 3-phosphate => CMP + H+ + Phosphatidylglycerophosphate (14-methyl-hexadecanoyl, anteiso-C17) | cytosol | - | - | -
anteisoheptadecanoyl-Phosphatidylglycerophosphate phosphohydrolase | H2O + Phosphatidylglycerophosphate (14-methyl-hexadecanoyl, anteiso-C17) => Phosphatidylglycerol (14-methyl-hexadecanoyl, anteiso-C17) + phosphate | cytosol | - | - | -
anteisoheptadecanoyl-CDPdiacylglycerol-serine O-phosphatidyltransferase | CDP-1,2-dianteisoheptadecanoylglycerol (14-methyl-hexadecanoyl, anteiso-C17) + L-serine => CMP + H+ + Phosphatidylserine (14-methyl-hexadecanoyl, anteiso-C17) | cytosol | - | g.28311.CDS.611 | -
anteisoheptadecanoyl-phosphatidylserine decarboxylase | H+ + Phosphatidylserine (14-methyl-hexadecanoyl, anteiso-C17) => CO2 + Phosphatidylethanolamine (14-methyl-hexadecanoyl, anteiso-C17) | cytosol | - | g.28311.CDS.497 | -
isotetradecanoyl-glycerol-3-phosphate O-acyltransferase | Glycerol 3-phosphate + H+ + fa1coa,Iso-C14:0 CoA Isotetradecanoyl-CoA => 1-isotetradecanoyl-sn-glycerol 3-phosphate (12-methyl-tridecanoyl, iso-C14) + CoA | cytosol | - | g.28311.CDS.1718 and g.28311.CDS.144 | -
isotetradecanoyl-1-acylglycerol-3-phosphate O-acyltransferase | 1-isotetradecanoyl-sn-glycerol 3-phosphate (12-methyl-tridecanoyl, iso-C14) + fa1coa,Iso-C14:0 CoA Isotetradecanoyl-CoA => CoA + H+ + 1,2-diisotetradecanoyl-sn-glycerol 3-phosphate (12-methyl-tridecanoyl, iso-C14) | cytosol | - | g.28311.CDS.1897 | -
isotetradecanoyl-phosphatidate cytidylyltransferase | CTP + H+ + 1,2-diisotetradecanoyl-sn-glycerol 3-phosphate (12-methyl-tridecanoyl, iso-C14) => CDP-1,2-diisotetradecanoylglycerol (12-methyl-tridecanoyl, iso-C14) + Diphosphate | cytosol | - | g.28311.CDS.2046 | -
isotetradecanoyl-CDPdiacylglycerol-serine O-phosphatidyltransferase | CDP-1,2-diisotetradecanoylglycerol (12-methyl-tridecanoyl, iso-C14) + L-serine => CMP + H+ + Phosphatidylserine (12-methyl-tridecanoyl, iso-C14) | cytosol | - | g.28311.CDS.611 | -
isotetradecanoyl-phosphatidylserine decarboxylase | H+ + Phosphatidylserine (12-methyl-tridecanoyl, iso-C14) => CO2 + Phosphatidylethanolamine (12-methyl-tridecanoyl, iso-C14) | cytosol | - | g.28311.CDS.497 | -
isopentadecanoyl-glycerol-3-phosphate O-acyltransferase | Glycerol 3-phosphate + H+ + fa3coa,Iso-C15:0 CoA Isopentadecanoyl-CoA => 1-isopentadecanoyl-sn-glycerol 3-phosphate (13-methyl-tetradecanoyl, iso-C15) + CoA | cytosol | - | g.28311.CDS.1718 and g.28311.CDS.144 | -
isopentadecanoyl-1-acylglycerol-3-phosphate O-acyltransferase | 1-isopentadecanoyl-sn-glycerol 3-phosphate (13-methyl-tetradecanoyl, iso-C15) + fa3coa,Iso-C15:0 CoA Isopentadecanoyl-CoA => CoA + H+ + 1,2-diisopentadecanoyl-sn-glycerol 3-phosphate (13-methyl-tetradecanoyl, iso-C15) | cytosol | - | g.28311.CDS.1897 | -
isopentadecanoyl-phosphatidate cytidylyltransferase | CTP + H+ + 1,2-diisopentadecanoyl-sn-glycerol 3-phosphate (13-methyl-tetradecanoyl, iso-C15) => CDP-1,2-diisopentadecanoylglycerol (13-methyl-tetradecanoyl, iso-C15) + Diphosphate | cytosol | - | g.28311.CDS.2046 | -
isopentadecanoyl-CDPdiacylglycerol-serine O-phosphatidyltransferase | CDP-1,2-diisopentadecanoylglycerol (13-methyl-tetradecanoyl, iso-C15) + L-serine => CMP + H+ + Phosphatidylserine (13-methyl-tetradecanoyl, iso-C15) | cytosol | - | g.28311.CDS.611 | -
isopentadecanoyl-phosphatidylserine decarboxylase | H+ + Phosphatidylserine (13-methyl-tetradecanoyl, iso-C15) => CO2 + Phosphatidylethanolamine (13-methyl-tetradecanoyl, iso-C15) | cytosol | - | g.28311.CDS.497 | -
isohexadecanoyl-glycerol-3-phosphate O-acyltransferase | Glycerol 3-phosphate + H+ + fa6coa,Iso-C16:0 CoA Isohexadecanoyl-CoA => 1-isohexadecanoyl-sn-glycerol 3-phosphate (14-methyl-pentadecanoyl, iso-C16) + CoA | cytosol | - | g.28311.CDS.1718 and g.28311.CDS.144 | -
isohexadecanoyl-1-acylglycerol-3-phosphate O-acyltransferase | 1-isohexadecanoyl-sn-glycerol 3-phosphate (14-methyl-pentadecanoyl, iso-C16) + fa6coa,Iso-C16:0 CoA Isohexadecanoyl-CoA => CoA + H+ + 1,2-diisohexadecanoyl-sn-glycerol 3-phosphate (14-methyl-pentadecanoyl, iso-C16) | cytosol | - | g.28311.CDS.1897 | -
isohexadecanoyl-phosphatidate cytidylyltransferase | CTP + H+ + 1,2-diisohexadecanoyl-sn-glycerol 3-phosphate (14-methyl-pentadecanoyl, iso-C16) => CDP-1,2-diisohexadecanoylglycerol (14-methyl-pentadecanoyl, iso-C16) + Diphosphate | cytosol | - | g.28311.CDS.2046 | -
isohexadecanoyl-CDPdiacylglycerol-serine O-phosphatidyltransferase | CDP-1,2-diisohexadecanoylglycerol (14-methyl-pentadecanoyl, iso-C16) + L-serine => CMP + H+ + Phosphatidylserine (14-methyl-pentadecanoyl, iso-C16) | cytosol | - | g.28311.CDS.611 | -
isohexadecanoyl-phosphatidylserine decarboxylase | H+ + Phosphatidylserine (14-methyl-pentadecanoyl, iso-C16) => CO2 + Phosphatidylethanolamine (14-methyl-pentadecanoyl, iso-C16) | cytosol | - | g.28311.CDS.497 | -
isoheptadecanoyl-glycerol-3-phosphate O-acyltransferase | Glycerol 3-phosphate + fa11coa, Iso-C17:0 CoA Isoheptadecanoyl-CoA => 1-isoheptadecanoyl-sn-glycerol 3-phosphate (15-methyl-hexadecanoyl, iso-C17) + CoA | cytosol | - | g.28311.CDS.1718 and g.28311.CDS.144 | -
isoheptadecanoyl-1-acylglycerol-3-phosphate O-acyltransferase | 1-isoheptadecanoyl-sn-glycerol 3-phosphate (15-methyl-hexadecanoyl, iso-C17) + fa11coa, Iso-C17:0 CoA Isoheptadecanoyl-CoA => CoA + 1,2-diisoheptadecanoyl-sn-glycerol 3-phosphate (15-methyl-hexadecanoyl, iso-C17) | cytosol | - | g.28311.CDS.1897 | -
isoheptadecanoyl-phosphatidate cytidylyltransferase | CTP + H+ + 1,2-diisoheptadecanoyl-sn-glycerol 3-phosphate (15-methyl-hexadecanoyl, iso-C17) => CDP-1,2-diisoheptadecanoylglycerol (15-methyl-hexadecanoyl, iso-C17) + Diphosphate | cytosol | - | g.28311.CDS.2046 | -
isoheptadecanoyl-CDPdiacylglycerolsn-glycerol-3-phosphate 3-phosphatidyltransferase | CDP-1,2-diisoheptadecanoylglycerol (15-methyl-hexadecanoyl, iso-C17) + Glycerol 3-phosphate => CMP + H+ + Phosphatidylglycerophosphate (15-methyl-hexadecanoyl, iso-C17) | cytosol | - | - | -
isoheptadecanoyl-Phosphatidylglycerophosphate phosphohydrolase | H2O + Phosphatidylglycerophosphate (15-methyl-hexadecanoyl, iso-C17) => Phosphatidylglycerol (15-methyl-hexadecanoyl, iso-C17) + phosphate | cytosol | - | - | -
isoheptadecanoyl-CDPdiacylglycerol-serine O-phosphatidyltransferase | CDP-1,2-diisoheptadecanoylglycerol (15-methyl-hexadecanoyl, iso-C17) + L-serine => CMP + H+ + Phosphatidylserine (15-methyl-hexadecanoyl, iso-C17) | cytosol | - | g.28311.CDS.611 | -
isoheptadecanoyl-phosphatidylserine decarboxylase | H+ + Phosphatidylserine (15-methyl-hexadecanoyl, iso-C17) => CO2 + Phosphatidylethanolamine (15-methyl-hexadecanoyl, iso-C17) | cytosol | - | g.28311.CDS.497 | -
Glycerol-3-Phosphate Dehydrogenase (NAD) | Glycerol 3-phosphate + NAD+ <=> Dihydroxyacetone phosphate + H+ + NADH | cytosol | 1.1.1.8, 1.1.1.94 | g.28311.CDS.322 | -
Alkaline Phosphatase | Dihydroxyacetone phosphate + H2O => glycerone + phosphate | cytosol | 3.1.3, 3.1.3.1, 3.1.3.2 | g.28311.CDS.806 | -
glycerol-3-phosphate dehydrogenase (NADP) | Glycerol 3-phosphate + NADP+ <=> Dihydroxyacetone phosphate + H+ + NADPH | cytosol | 1.1.1.94 | g.28311.CDS.322 | -
Phosphatidylserine syntase (n-C18:0) | CDP-1,2-dioctadecanoylglycerol + L-serine => CMP + H+ + phosphatidylserine (dioctadecanoyl, n-C18:0) | cytosol | 2.7.8.8 | g.28311.CDS.611 | -
Phosphatidylserine decarboxylase (n-C18:0) | H+ + phosphatidylserine (dioctadecanoyl, n-C18:0) => CO2 + phosphatidylethanolamine (dioctadecanoyl, n-C18:0) | cytosol | 4.1.1.65 | g.28311.CDS.497 | -
6-carboxyhexanoate-CoA ligase | ATP + CoA + Pimelate => AMP + Pimeloyl-CoA + Diphosphate | cytosol | 6.2.1.14 | - | -
Glycerophosphodiester Phosphodiesterase (Glycerophosphocholine) | sn-Glycero-3-phosphocholine + H2O => Choline + Glycerol 3-phosphate + H+ | cytosol | 3.1.4.2, 3.1.4.46 | g.28311.CDS.912 | -
Lysophospholipase L1 (2-acylglycerophosphoethanolamine, n-C12:0) | 1-Acyl-sn-glycero-3-phosphoethanolamine (n-C12:0) + H2O => laurate + sn-Glycero-3-phosphoethanolamine + H+ | cytosol | - | g.28311.CDS.1395 | -
Glycerophosphodiester phosphodiesterase (Glycerophosphoethanolamine) | sn-Glycero-3-phosphoethanolamine + H2O => Ethanolamine + Glycerol 3-phosphate + H+ | cytosol | 3.1.4.2, 3.1.4.46 | g.28311.CDS.912 | -
Lysophospholipase L1 (2-acylglycerophosphoethanolamine, n-C14:0) | 1-Acyl-sn-glycero-3-phosphoethanolamine (n-C14:0) + H2O => sn-Glycero-3-phosphoethanolamine + H+ + tetradecanoate (n-C14:0) | cytosol | - | g.28311.CDS.1395 | -
Lysophospholipase L1 (2-acylglycerophosphoethanolamine, n-C14:1) | 1-Acyl-sn-glycero-3-phosphoethanolamine (n-C14:1) + H2O => sn-Glycero-3-phosphoethanolamine + H+ + tetradecenoate (n-C14:1) | cytosol | - | g.28311.CDS.1395 | -
Lysophospholipase L1 (2-acylglycerophosphoethanolamine, n-C16:0) | 1-Acyl-sn-glycero-3-phosphoethanolamine (n-C16:0) + H2O => sn-Glycero-3-phosphoethanolamine + H+ + Hexadecanoate (n-C16:0) | cytosol | - | g.28311.CDS.1395 | -
Lysophospholipase L1 (2-acylglycerophosphoethanolamine, n-C16:1) | 1-Acyl-sn-glycero-3-phosphoethanolamine (n-C16:1) + H2O => sn-Glycero-3-phosphoethanolamine + H+ + Hexadecenoate (n-C16:1) | cytosol | - | g.28311.CDS.1395 | -
Lysophospholipase L1 (2-acylglycerophosphoethanolamine, n-C18:0) | 1-Acyl-sn-glycero-3-phosphoethanolamine (n-C18:0) + H2O => sn-Glycero-3-phosphoethanolamine + H+ + octadecanoate (n-C18:0) | cytosol | - | g.28311.CDS.1395 | -
Lysophospholipase L1 (2-acylglycerophosphoethanolamine, n-C18:1) | 1-Acyl-sn-glycero-3-phosphoethanolamine (n-C18:1) + H2O => sn-Glycero-3-phosphoethanolamine + H+ + octadecenoate (n-C18:1) | cytosol | - | g.28311.CDS.1395 | -
Lysophospholipase L1 (2-acylglycerophosphoglycerol, n-C12:0) | 1-Acyl-sn-glycero-3-phosphoglycerol (n-C12:0) + H2O => laurate + Glycerophosphoglycerol + H+ | cytosol | - | g.28311.CDS.1395 | -
Glycerophosphodiester phosphodiesterase (Glycerophosphoglycerol) | Glycerophosphoglycerol + H2O => Glycerol 3-phosphate + Glycerol + H+ | cytosol | 3.1.4.46 | g.28311.CDS.912 | -
Lysophospholipase L1 (2-acylglycerophosphoglycerol, n-C14:0) | 1-Acyl-sn-glycero-3-phosphoglycerol (n-C14:0) + H2O => Glycerophosphoglycerol + H+ + tetradecanoate (n-C14:0) | cytosol | - | g.28311.CDS.1395 | -
Lysophospholipase L1 (2-acylglycerophosphoglycerol, n-C14:1) | 1-Acyl-sn-glycero-3-phosphoglycerol (n-C14:1) + H2O => Glycerophosphoglycerol + H+ + tetradecenoate (n-C14:1) | cytosol | - | g.28311.CDS.1395 | -
Lysophospholipase L1 (2-acylglycerophosphoglycerol, n-C16:0) | 1-Acyl-sn-glycero-3-phosphoglycerol (n-C16:0) + H2O => Glycerophosphoglycerol + H+ + Hexadecanoate (n-C16:0) | cytosol | - | g.28311.CDS.1395 | -
Lysophospholipase L1 (2-acylglycerophosphoglycerol, n-C16:1) | 1-Acyl-sn-glycero-3-phosphoglycerol (n-C16:1) + H2O => Glycerophosphoglycerol + H+ + Hexadecenoate (n-C16:1) | cytosol | - | g.28311.CDS.1395 | -
Lysophospholipase L1 (2-acylglycerophosphoglycerol, n-C18:0) | 1-Acyl-sn-glycero-3-phosphoglycerol (n-C18:0) + H2O => Glycerophosphoglycerol + H+ + octadecanoate (n-C18:0) | cytosol | - | g.28311.CDS.1395 | -
Lysophospholipase L1 (2-acylglycerophosphoglycerol, n-C18:1) | 1-Acyl-sn-glycero-3-phosphoglycerol (n-C18:1) + H2O => Glycerophosphoglycerol + H+ + octadecenoate (n-C18:1) | cytosol | - | g.28311.CDS.1395 | -
Lysophospholipase L2 (2-acylglycerophosphotidate, n-C12:0) | 2-dodecanoyl-sn-glycerol 3-phosphate + H2O => laurate + Glycerol 3-phosphate + 2 H+ | cytosol | 3.1.1.5 | g.28311.CDS.1395 | -
Lysophospholipase L2 (2-acylglycerophosphotidate, n-C14:0) | 2-tetradecanoyl-sn-glycerol 3-phosphate + H2O => Glycerol 3-phosphate + 2 H+ + tetradecanoate (n-C14:0) | cytosol | 3.1.1.5 | g.28311.CDS.1395 | -
Lysophospholipase L2 (2-acylglycerophosphotidate, n-C14:1) | 2-tetradec-7-enoyl-sn-glycerol 3-phosphate + H2O => Glycerol 3-phosphate + 2 H+ + tetradecenoate (n-C14:1) | cytosol | 3.1.1.5 | g.28311.CDS.1395 | -
Lysophospholipase L2 (2-acylglycerophosphotidate, n-C16:0) | 2-hexadecanoyl-sn-glycerol 3-phosphate + H2O => Glycerol 3-phosphate + 2 H+ + Hexadecanoate (n-C16:0) | cytosol | 3.1.1.5 | g.28311.CDS.1395 | -
Lysophospholipase L2 (2-acylglycerophosphotidate, n-C16:1) | 2-hexadec-9-enoyl-sn-glycerol 3-phosphate + H2O => Glycerol 3-phosphate + 2 H+ + Hexadecenoate (n-C16:1) | cytosol | - | g.28311.CDS.1395 | -
Lysophospholipase L2 (2-acylglycerophosphotidate, n-C18:0) | 2-octadecanoyl-sn-glycerol 3-phosphate + H2O => Glycerol 3-phosphate + 2 H+ + octadecanoate (n-C18:0) | cytosol | 3.1.1.5 | g.28311.CDS.1395 | -
Lysophospholipase L2 (2-acylglycerophosphotidate, n-C18:1) | 2-octadec-11-enoyl-sn-glycerol 3-phosphate + H2O => Glycerol 3-phosphate + 2 H+ + octadecenoate (n-C18:1) | cytosol | - | g.28311.CDS.1395 | -
Lysophospholipase L2 (2-acylglycerophosphoethanolamine, n-C12:0) | 2-Acyl-sn-glycero-3-phosphoethanolamine (n-C12:0) + H2O => laurate + sn-Glycero-3-phosphoethanolamine + H+ | cytosol | - | g.28311.CDS.1395 | -
Lysophospholipase L2 (2-acylglycerophosphoethanolamine, n-C14:0) | 2-Acyl-sn-glycero-3-phosphoethanolamine (n-C14:0) + H2O => sn-Glycero-3-phosphoethanolamine + H+ + tetradecanoate (n-C14:0) | cytosol | - | g.28311.CDS.1395 | -
Lysophospholipase L2 (2-acylglycerophosphoethanolamine, n-C14:1) | 2-Acyl-sn-glycero-3-phosphoethanolamine (n-C14:1) + H2O => sn-Glycero-3-phosphoethanolamine + H+ + tetradecenoate (n-C14:1) | cytosol | - | g.28311.CDS.1395 | -
Lysophospholipase L2 (2-acylglycerophosphoethanolamine, n-C16:0) | 2-Acyl-sn-glycero-3-phosphoethanolamine (n-C16:0) + H2O => sn-Glycero-3-phosphoethanolamine + H+ + Hexadecanoate (n-C16:0) | cytosol | 3.1.1.5 | g.28311.CDS.1395 | -
Lysophospholipase L2 (2-acylglycerophosphoethanolamine, n-C16:1) | 2-Acyl-sn-glycero-3-phosphoethanolamine (n-C16:1) + H2O => sn-Glycero-3-phosphoethanolamine + H+ + Hexadecenoate (n-C16:1) | cytosol | - | g.28311.CDS.1395 | -
Lysophospholipase L2 (2-acylglycerophosphoethanolamine, n-C18:0) | 2-Acyl-sn-glycero-3-phosphoethanolamine (n-C18:0) + H2O => sn-Glycero-3-phosphoethanolamine + H+ + octadecanoate (n-C18:0) | cytosol | 3.1.1.5 | g.28311.CDS.1395 | -
Lysophospholipase L2 (2-acylglycerophosphoethanolamine, n-C18:1) | 2-Acyl-sn-glycero-3-phosphoethanolamine (n-C18:1) + H2O => sn-Glycero-3-phosphoethanolamine + H+ + octadecenoate (n-C18:1) | cytosol | - | g.28311.CDS.1395 | -
Lysophospholipase L2 (2-acylglycerophosphoglycerol, n-C12:0) | 2-Acyl-sn-glycero-3-phosphoglycerol (n-C12:0) + H2O => laurate + Glycerophosphoglycerol + H+ | cytosol | - | g.28311.CDS.1395 | -
Lysophospholipase L2 (2-acylglycerophosphoglycerol, n-C14:0) | 2-Acyl-sn-glycero-3-phosphoglycerol (n-C14:0) + H2O => Glycerophosphoglycerol + H+ + tetradecanoate (n-C14:0) | cytosol | - | g.28311.CDS.1395 | -
Lysophospholipase L2 (2-acylglycerophosphoglycerol, n-C14:1) | 2-Acyl-sn-glycero-3-phosphoglycerol (n-C14:1) + H2O => Glycerophosphoglycerol + H+ + tetradecenoate (n-C14:1) | cytosol | - | g.28311.CDS.1395 | -
Lysophospholipase L2 (2-acylglycerophosphoglycerol, n-C16:0) | 2-Acyl-sn-glycero-3-phosphoglycerol (n-C16:0) + H2O => Glycerophosphoglycerol + H+ + Hexadecanoate (n-C16:0) | cytosol | - | g.28311.CDS.1395 | -
Lysophospholipase L2 (2-acylglycerophosphoglycerol, n-C16:1) | 2-Acyl-sn-glycero-3-phosphoglycerol (n-C16:1) + H2O => Glycerophosphoglycerol + H+ + Hexadecenoate (n-C16:1) | cytosol | - | g.28311.CDS.1395 | -
Lysophospholipase L2 (2-acylglycerophosphoglycerol, n-C18:0) | 2-Acyl-sn-glycero-3-phosphoglycerol (n-C18:0) + H2O => Glycerophosphoglycerol + H+ + octadecanoate (n-C18:0) | cytosol | - | g.28311.CDS.1395 | -
Lysophospholipase L2 (2-acylglycerophosphoglycerol, n-C18:1) | 2-Acyl-sn-glycero-3-phosphoglycerol (n-C18:1) + H2O => Glycerophosphoglycerol + H+ + octadecenoate (n-C18:1) | cytosol | - | g.28311.CDS.1395 | -